PS_utrecht_gapfilled_RCH2-fructose (NJPBioInfoProjects/bf768_final_project_psimiae_database): Exchange and demand reactions
Organism: an organism or community that the file does not name
76 reactions.

Boundary reactions, cytosol, enters the system: RNA transcription.
Boundary reactions, extracellular space, both ways: Zn2+; L-Threonine; Na+; Cl-; Nitrite; L-Valine; Phosphonate; Methanol; Co2+; Phosphate; L-Phenylalanine; Ca2+; ocdca; 4-Hydroxybenzoate; L-Cysteine; O2; Enterobactin; ABEE; Cytosine; Heme; K+; Fe-enterochlin; L-Tyrosine; Cbl; Arsenate; L-Histidine; Allantoin; L-Alanine; H2O; Myristic acid; L-Glutamate; BIOT; L-Aspartate; Mg; L-Glutamine; L-Leucine; Mn2+; S-Adenosyl-L-methionine; Glycine; Thiamin; L-Arginine; NH3; PAN; Spermidine; D-Methionine; Sulfate; D-Fructose; L-Proline; fe3; L-methionine R-oxide; L-Isoleucine; Uracil; Putrescine; Arsenite; L-Tryptophan; L-Serine; L-Asparagine; Cu2+; Nitrate; L-Lactate; L-Lysine; Folate; Pyridoxal; Riboflavin; Niacin; L-Methionine; Acetate; 2-Oxoglutarate; L-Methionine S-oxide; D-Glucose; Palmitate; Citrate; CO2; H+.
Boundary reactions, cytosol, leaves the system: Biomass.